Organism: Saccharomyces cerevisiae S288C
Source: YMDB

## Reactions of these enzymes among the pathway's metabolites
1. PA(14:1(9Z)/14:1(11Z)) + Hydrogen Ion + Cytidine triphosphate => Pyrophosphate + CDP-DG(14:1(9Z)/14:1(11Z)); enzyme: Phosphatidate cytidylyltransferase (CDS1), Phosphatidate cytidylyltransferase, mitochondrial (TAM41)
2. CDP-DG(14:1(9Z)/14:1(11Z)) + Glycerol 3-phosphate => PGP(16:0/16:0) + Hydrogen Ion + Cytidine monophosphate; enzyme: CDP-diacylglycerol--glycerol-3-phosphate 3-phosphatidyltransferase (PGS1)
3. PGP(16:0/16:0) + water => phosphate + PG(16:0/16:0); enzyme: Phosphatidylglycerophosphatase GEP4, mitochondrial (GEP4)
4. PG(16:0/16:0) + CDP-DG(18:1(11Z)/26:0) => Cytidine monophosphate + Hydrogen Ion + CL(14:1(9Z)/14:1(11Z)/18:1(11Z)/26:0); enzyme: Cardiolipin synthase (CRD1)
5. CL(14:1(9Z)/14:1(11Z)/18:1(11Z)/26:0) => 1-MLCL(0:0/16:0/16:0/16:0); enzyme: Cld1p (N1P9W4)
6. 2-MLCL(16:0/16:0/16:0/0:0) => CL(14:1(9Z)/14:1(11Z)/18:1(11Z)/26:0); enzyme: Taz1p (N1NWI7)

## Proteins
Probable 1-acyl-sn-glycerol-3-phosphate acyltransferase (SLC1, YDL052C, P33333); Glycerol-3-phosphate O-acyltransferase 1 (GPT1, YBL011W, P32784); Glycerol-3-phosphate O-acyltransferase 2 (GPT2, YKR067W, P36148); Lysophospholipid acyltransferase (ALE1, YOR175C, Q08548); CDP-diacylglycerol--glycerol-3-phosphate 3-phosphatidyltransferase (PGS1, YCL004W, P25578); Phosphatidate cytidylyltransferase (CDS1, YBR029C, P38221); Cardiolipin synthase (CRD1, YDL142C, Q07560); Lipase 5 (TGL5, YOR081C, Q12043); Lipase 4 (TGL4, YKR089C, P36165); Phosphatidylglycerophosphatase GEP4, mitochondrial (GEP4, YHR100C, P38812); Taz1p (N1NWI7); Cld1p (N1P9W4); Mitochondrial distribution and morphology protein 35 (MDM35, YKL053C-A, O60200); Mitochondrial distribution and morphology protein 10 (MDM10, YAL010C, P18409); Maintenance of mitochondrial morphology protein 1 (MMM1, YLL006W, P41800); Mitochondrial distribution and morphology protein 34 (MDM34, YGL219C, P53083); Phosphatidate cytidylyltransferase, mitochondrial (TAM41, YGR046W, P53230); Protein UPS1, mitochondrial (UPS1, YLR193C, Q05776); Lysophosphatidic acid:oleoyl-CoA acyltransferase 1 (LOA1, YPR139C, Q06508); Mitochondrial distribution and morphology protein 12 (MDM12, YOL009C, Q92328)

## Metabolites
Coenzyme A; Glycerol 3-phosphate; Pyrophosphate; LPA(16:0/0:0); Cytidine triphosphate; Palmityl-CoA; Dihydroxyacetone phosphate; Cytidine monophosphate; NADPH; NADP; hexadec-2-enoyl-CoA; palmitoyl-CoA; hydron; water; phosphate; PA(16:0/16:1(9Z)); CL(14:1(9Z)/14:1(11Z)/18:1(11Z)/26:0); 1-MLCL(0:0/16:0/16:0/16:0); 2-MLCL(16:0/16:0/16:0/0:0); CDP-DG(14:1(9Z)/14:1(11Z)); CDP-DG(18:1(11Z)/26:0); PA(14:1(9Z)/14:1(11Z)); PGP(16:0/16:0); PG(16:0/16:0); Glycerone phosphate

Pathway: Cardiolipin Biosynthesis CL(14:1(9Z)/14:1(11Z)/18:1(11Z)/26:0) (PW010487)